Lactobacillus rhamnosus strain 769_LRHA (Tjmoutinho/Lactobacillus), a genome-scale metabolic model of Lacticaseibacillus rhamnosus: subsystems with one or two reactions
The model file names no subsystems; reactions are grouped by the subsystem or pathway that their identifiers have in BiGG, VMH, KEGG or MetaCyc, so a group may be only a fragment of its pathway.

- H2O + NAD + trans-2-Methyl-5-isopropylhexa-2,5-dienal <-> NADH + 2 H+ + trans-2-Methyl-5-isopropylhexa-2,5-dienoic acid in the cytosol. trans-2-Methyl-5-isopropylhexa-2,5-dienal dehydrogenase (EC 1.2.1.-), encoded by 47715__SBML_DOToSBML_DOT__peg_._680.
- H2O + NAD + cis-2-Methyl-5-isopropylhexa-2,5-dienal <-> NADH + 2 H+ + cis-2-Methyl-5-isopropylhexa-2,5-dienoic acid in the cytosol. cis-2-Methyl-5-isopropylhexa-2,5-dienal dehydrogenase (EC 1.2.1.-), encoded by 47715__SBML_DOToSBML_DOT__peg_._680.
Subsystem: Limonene and pinene degradation

- S-Ribosylhomocysteine -> Homocysteine + 4-5-dihydroxy-2-3-pentanedione in the cytosol. S-ribosylhomocysteine lyase (EC 4.4.1.21), encoded by 47715__SBML_DOToSBML_DOT__peg_._839.
Subsystem: S-adenosyl-L-methionine cycle I

- H2O + H+ + Guanosine <-> NH3 + Xanthosine in the cytosol. Guanosine aminohydrolase (EC 3.5.4.15), encoded by 47715__SBML_DOToSBML_DOT__peg_._1206.
Subsystem: superpathway of purines degradation in plants

- Glycerol-3-phosphate + Ubiquinone-8 -> Glycerone-phosphate + Ubiquinol-8 in the cytosol. sn-glycerol 3-phosphate:ubiquinone-8 oxidoreductase (EC 1.1.5.3, 1.1.99.5), encoded by 47715__SBML_DOToSBML_DOT__peg_._782.
- Glycerol-3-phosphate + 2-Demethylmenaquinone 8 -> Glycerone-phosphate + 2-Demethylmenaquinol 8 in the cytosol. anaerobic glycerol-3-phosphate dehydrogenase (EC 1.1.5.3, 1.1.99.5), encoded by 47715__SBML_DOToSBML_DOT__peg_._782.
Subsystem: glycerol-3-phosphate to cytochrome bo oxidase electron transfer

- D-Arabinose5-phosphate <-> D-Ribulose5-phosphate in the cytosol. D-arabinose-5-phosphate aldose-ketose-isomerase (EC 5.3.1.13), encoded by 47715__SBML_DOToSBML_DOT__peg_._1479.
Subsystem: superpathway of (Kdo)2-lipid A biosynthesis

- H2O + PPi -> 2 Phosphate + H+ in the cytosol. diphosphate phosphohydrolase (EC 3.6.1.1), encoded by 47715__SBML_DOToSBML_DOT__peg_._1219.
Subsystem: (aminomethyl)phosphonate degradation

- H2O + N-Acetyl-beta-alanine <-> Acetate + beta-Alanine in the cytosol. N-Acetyl-beta-alanine amidohydrolase (EC 3.5.1.21), encoded by 47715__SBML_DOToSBML_DOT__peg_._183 or 47715__SBML_DOToSBML_DOT__peg_._770.
- beta-Alanyl-CoA <-> NH3 + Acrylyl-CoA in the cytosol. beta-alanyl-CoA ammonia-lyase (acryloyl-CoA-forming) (EC 4.3.1.6), encoded by 47715__SBML_DOToSBML_DOT__peg_._2659.
Subsystem: beta-Alanine metabolism

- CTP + Ciliatine <-> PPi + H+ + CMPciliatine in the cytosol. CTP:ethanolamine-phosphate cytidylyltransferase (EC 2.7.7.14), encoded by 47715__SBML_DOToSBML_DOT__peg_._1676.
Subsystem: Phosphonate and phosphinate metabolism

- NAD + 2-Deoxy-D-gluconate <-> NADH + H+ + 3-Dehydro-2-deoxy-D-gluconate in the cytosol. 2-deoxy-D-gluconate 3-dehydrogenase (EC 1.1.1.125), encoded by 47715__SBML_DOToSBML_DOT__peg_._1478.
Subsystem: 2-deoxy-D-glucose 6-phosphate degradation

- H2O + NAD + beta-Alanopine <-> NADH + Pyruvate + H+ + beta-Alanine in the cytosol. N-(D-1-carboxyethyl)-beta-alanine:NAD+ oxidoreductase (beta-alanine-forming) (EC 1.5.1.26), encoded by 47715__SBML_DOToSBML_DOT__peg_._744.
Subsystem: pyruvate fermentation to opines

- 2 Acetyl-CoA <-> CoA + Acetoacetyl-CoA in the cytosol. Acetyl-CoA:acetyl-CoA C-acetyltransferase (EC 2.3.1.9), encoded by 47715__SBML_DOToSBML_DOT__peg_._814 or 47715__SBML_DOToSBML_DOT__peg_._814.
- NAD + 1-Alcohol <-> NADH + H+ + RCHO in the cytosol. primary_alcohol:NAD+ oxidoreductase (EC 1.1.1.1, 1.1.1.71), encoded by 47715__SBML_DOToSBML_DOT__peg_._2023 or 47715__SBML_DOToSBML_DOT__peg_._846.
Subsystem: Fatty Acid Degradation

- S-Adenosyl-L-methionine + Cycloartenol <-> S-Adenosyl-homocysteine + H+ + 24-Methylenecycloartanol in the cytosol. rxn07312 (EC 2.1.1.41), encoded by 47715__SBML_DOToSBML_DOT__peg_._743.
- S-Adenosyl-L-methionine + Zymosterol <-> S-Adenosyl-homocysteine + H+ + Fecosterol in the cytosol. S-Adenosyl-L-methionine:zymosterol C-methyltransferase (EC 2.1.1.41), encoded by 47715__SBML_DOToSBML_DOT__peg_._743.
Subsystem: Steroid biosynthesis

- 2 Sucrose <-> D-Glucose + 1F-beta-D-Fructosylsucrose in the cytosol. sucrose:sucrose 1'-beta-D-fructosyltransferase (EC 2.4.1.99), encoded by 47715__SBML_DOToSBML_DOT__peg_._1983 or 47715__SBML_DOToSBML_DOT__peg_._768.
Subsystem: fructan biosynthesis

- Glycerol [cytosol] <-> Glycerol [extracellular]. glycerol transport in/out via diffusion reversible, encoded by 47715__SBML_DOToSBML_DOT__peg_._2255 or 47715__SBML_DOToSBML_DOT__peg_._781.
Subsystem: glycerol degradation I

- ATP + Dephospho-CoA <-> Adenine + 2'-(5''-triphosphoribosyl)-3'-dephospho-CoA in the cytosol. ATP:3'-dephospho-CoA 5-triphosphoribosyltransferase (EC 2.4.2.52, 2.7.8.25), encoded by 47715__SBML_DOToSBML_DOT__peg_._19.
Subsystem: citrate lyase activation

- L-Arginine + Glyceraldehyde3-phosphate <-> Phosphate + H+ + L-N2-(2-Carboxyethyl)arginine in the cytosol. rxn03762 (EC 2.5.1.66), encoded by 47715__SBML_DOToSBML_DOT__peg_._251.
Subsystem: Clavulanic acid biosynthesis

- H2O + Benzamide -> NH3 + Benzoate in the cytosol. Acylamide aminohydrolase (EC 3.5.1.4), encoded by 47715__SBML_DOToSBML_DOT__peg_._1448.
Subsystem: Aminobenzoate degradation

- H2O + Acetyl-CoA + Acetoacetyl-CoA -> CoA + H+ + HMG-CoA in the cytosol. acetyl-CoA:acetoacetyl-CoA C-acetyltransferase (thioester-hydrolysing, carboxymethyl-forming) (EC 2.3.3.10, 4.1.3.5), encoded by 47715__SBML_DOToSBML_DOT__peg_._812.
Subsystem: Synthesis and degradation of ketone bodies

- 2 GSH + 15(S)-HPETE <-> H2O + Oxidized glutathione + 15(S)-HETE in the cytosol. Glutathione: 15-HPETE oxidoreductase (EC 1.11.1.9), encoded by 47715__SBML_DOToSBML_DOT__peg_._2906.
- 2 GSH + 5(S)-HPETE <-> H2O + Oxidized glutathione + 5-HETE in the cytosol. Glutathione: 5-HPETE oxidoreductase (EC 1.11.1.9), encoded by 47715__SBML_DOToSBML_DOT__peg_._2906.
Subsystem: Arachidonic acid metabolism

- CMP + 2 H+ + Plasmenylethanolamine <-> CDPethanolamine + 1-Alkenyl-2-acylglycerol in the cytosol. rxn07261 (EC 2.7.8.1), encoded by 47715__SBML_DOToSBML_DOT__peg_._1846.
- CDPethanolamine + 1-Alkyl-2-acylglycerol <-> CMP + 2 H+ + 1-Alkyl-2-acylglycerophosphoethanolamine in the cytosol. CDPethanolamine:1-alkyl-2-acylglycerol ethanolaminephosphotransferase (EC 2.7.8.1), encoded by 47715__SBML_DOToSBML_DOT__peg_._1846.
Subsystem: Ether lipid metabolism

- ATP + Lipoate <-> PPi + Lipoyl-AMP in the cytosol. ATP:lipoate adenylyltransferase (EC 2.7.7.63), encoded by 47715__SBML_DOToSBML_DOT__peg_._2122.
Subsystem: Lipoic acid metabolism

- UDP-galactose + Undecaprenylphosphate <-> UMP + alpha-D-Galactosyl-diphosphoundecaprenol in the cytosol. UDP galactose:undecaprenyl-phosphate galactose phosphotransferase (EC 2.7.8.6), encoded by 47715__SBML_DOToSBML_DOT__peg_._1604.
Subsystem: succinoglycan biosynthesis

- H+ + Selenophosphate + L-Seryl-tRNA(Sec) <-> Phosphate + L-Selenocysteinyl-tRNA(Sec) in the cytosol. selenophosphate:L-seryl-tRNASec selenium transferase (EC 2.9.1.1), encoded by 47715__SBML_DOToSBML_DOT__peg_._1670 or 47715__SBML_DOToSBML_DOT__peg_._2379.
Subsystem: Selenocompound metabolism

- H2O + L-Ascorbate 6-phosphate -> 3-keto-L-gulonate-6-phosphate in the cytosol. L-ascorbate 6-phosphate lactonase (EC 3.1.1.-), encoded by 47715__SBML_DOToSBML_DOT__peg_._1965 or 47715__SBML_DOToSBML_DOT__peg_._2464.
- Phosphate + H+ + GDP-L-galactose <-> GDP + L-Galactose 1-phosphate in the cytosol. rxn07493 (EC 2.7.7.-, 2.7.7.69), encoded by 47715__SBML_DOToSBML_DOT__peg_._740.
Subsystem: Ascorbate and aldarate metabolism

- H2O + NAD + 1-Hydroxy-2-naphthaldehyde <-> NADH + 2 H+ + 1-Hydroxy-2-naphthoate in the cytosol. rxn03921 (EC 1.2.1.-), encoded by 47715__SBML_DOToSBML_DOT__peg_._680.
- H2O + NAD + o-Formylbenzoic acid <-> NADH + 2 H+ + Phthalate in the cytosol. 2-formylbenzoate:NAD+ oxidoreductase (EC 1.2.1.78), encoded by 47715__SBML_DOToSBML_DOT__peg_._680.
Subsystem: Polycyclic aromatic hydrocarbon degradation

- 2-Oxo-6-aminocaproate -> H2O + H+ + delta1-Piperideine-2-carboxylate in the cytosol. 6-Amino-2-oxohexanoate cyclation, no gene assigned.
- H2O + NADP + Lysopine <-> NADPH + Pyruvate + L-Lysine + H+ in the cytosol. N2-(D-1-carboxylethyl)-L-lysine:NADP+ oxidoreductase (L-lysine-forming) (EC 1.5.1.16), encoded by 47715__SBML_DOToSBML_DOT__peg_._771.
Subsystem: Lysine degradation

- S-Adenosyl-L-methionine + Apigenin <-> S-Adenosyl-homocysteine + H+ + Acacetin in the cytosol. S-Adenosyl-L-methionine:5,7,4'-trihydroxyflavone 4'-O-methyltransferase (EC 2.1.1.75), encoded by 47715__SBML_DOToSBML_DOT__peg_._2231.
Subsystem: Flavone and flavonol biosynthesis

- Isopentenyldiphosphate + Farnesyldiphosphate -> PPi + H+ + trans,trans,cis-Geranylgeranyl diphosphate in the cytosol. Farnesyl diphosphate:Isopentenyl diphosphate farnesyl cistransferase (EC 2.5.1.-), encoded by 47715__SBML_DOToSBML_DOT__peg_._1784.
Subsystem: rubber biosynthesis

- H2O + NADP + Nitrite <-> NADPH + H+ + Nitrate in the cytosol. nitrite:NADP+ oxidoreductase (EC 1.7.1.2, 1.7.1.3), encoded by 47715__SBML_DOToSBML_DOT__peg_._2889.
Subsystem: Nitrogen metabolism

- DMAPP + Leachianone G <-> PPi + H+ + Sophoraflavanone G in the cytosol. dimethylallyl-diphosphate:leachianone-G 2''-dimethylallyltransferase (EC 2.5.1.71), encoded by 47715__SBML_DOToSBML_DOT__peg_._1706.
Subsystem: sophoraflavanone G biosynthesis

- Phosphoenolpyruvate + Glycerone <-> Pyruvate + Glycerone-phosphate in the cytosol. Phosphoenolpyruvate:glycerone phosphotransferase (EC 2.7.1.121), encoded by 47715__SBML_DOToSBML_DOT__peg_._2954 or 47715__SBML_DOToSBML_DOT__peg_._2954 or 47715__SBML_DOToSBML_DOT__peg_._2955 or 47715__SBML_DOToSBML_DOT__peg_._2956.
Subsystem: glycerol degradation V

- NAD + 6-Phospho-D-gluconate <-> NADH + CO2 + D-Ribulose5-phosphate in the cytosol. rxn11040 (EC 1.1.1.343, 1.1.1.44), encoded by 47715__SBML_DOToSBML_DOT__peg_._1396 or 47715__SBML_DOToSBML_DOT__peg_._1682.
Subsystem: heterolactic fermentation

- ADP [cytosol] + Phosphate [cytosol] + 4 H+ [extracellular] <-> H2O [cytosol] + ATP [cytosol] + 3 H+ [cytosol]. F(1)-ATPase (EC 3.6.3.14, 7.1.2.2), encoded by 47715__SBML_DOToSBML_DOT__peg_._10 and 47715__SBML_DOToSBML_DOT__peg_._12 and 47715__SBML_DOToSBML_DOT__peg_._13 and 47715__SBML_DOToSBML_DOT__peg_._14 and 47715__SBML_DOToSBML_DOT__peg_._9.
Subsystem: ATP biosynthesis

- L-Alanine <-> D-Alanine in the cytosol. alanine racemase (EC 5.1.1.1), encoded by 47715__SBML_DOToSBML_DOT__peg_._1365 or 47715__SBML_DOToSBML_DOT__peg_._1084.
- ATP + 2 D-Alanine -> ADP + Phosphate + H+ + Ala-Ala in the cytosol. D-AlanineD-Alanine ligase (ADP-forming) (EC 6.3.2.4), no gene assigned.
Subsystem: D-Alanine metabolism

- CTP + KDO -> PPi + H+ + CMP-KDO in the cytosol. CTP:3-deoxy-D-manno-octulosonate cytidylyltransferase (EC 2.7.7.38), encoded by 47715__SBML_DOToSBML_DOT__peg_._1785.
Subsystem: Lipopolysaccharide biosynthesis

- D-Lactate + Ubiquinone-8 -> Pyruvate + Ubiquinol-8 in the cytosol. D-lactate dehydrogenase (EC 1.1.-.-, 1.1.2.4, 1.1.5.-), encoded by 47715__SBML_DOToSBML_DOT__peg_._2839 or 47715__SBML_DOToSBML_DOT__peg_._2881 or 47715__SBML_DOToSBML_DOT__peg_._858.
Subsystem: superpathway of methylglyoxal degradation

- NADH + H+ + Ubiquinone-8 -> NAD + Ubiquinol-8 in the cytosol. dihydronicotinamide adenine dinucleotide-coenzyme Q reductase (EC 1.6.5.2, 1.6.5.3, 1.6.5.9), encoded by 47715__SBML_DOToSBML_DOT__peg_._247.
Subsystem: aerobic respiration I (cytochrome c)

- H2O + 2'-Hydroxybiphenyl-2-sulfinate <-> Sulfite + 2-Biphenylol in the cytosol. 2'-hydroxybiphenyl-2-sulfinate sulfohydrolase (EC 3.13.1.3), encoded by 47715__SBML_DOToSBML_DOT__peg_._1491 or 47715__SBML_DOToSBML_DOT__peg_._2477 or 47715__SBML_DOToSBML_DOT__peg_._2478.
Subsystem: dibenzothiophene desulfurization

- H2O + 3-Ketolactose <-> beta-D-Glucose + 3-Keto-beta-D-galactose in the cytosol. 3-Ketolactose galactohydrolase (EC 3.2.1.23), encoded by 47715__SBML_DOToSBML_DOT__peg_._182.
Subsystem: lactose degradation II

- Violaxanthin <-> Neoxanthin in the cytosol. violaxanthin-neoxanthin isomerase (epoxide-opening) (EC 5.3.99.9), encoded by 47715__SBML_DOToSBML_DOT__peg_._2319 or 47715__SBML_DOToSBML_DOT__peg_._2540.
- 9'-cis-Neoxanthin <-> 9-cis-Violaxanthin in the cytosol. violaxanthin-neoxanthin isomerase (epoxide-opening) (EC 5.3.99.9), encoded by 47715__SBML_DOToSBML_DOT__peg_._2319 or 47715__SBML_DOToSBML_DOT__peg_._2540.
Subsystem: Carotenoid biosynthesis

- (Z)-Phenylacetaldehyde oxime <-> H2O + Benzyl cyanide in the cytosol. (Z)-phenylacetaldehyde-oxime hydro-lyase (EC 4.99.1.7), encoded by 47715__SBML_DOToSBML_DOT__peg_._1365.
Subsystem: Cyanoamino acid metabolism

- Isopentenyldiphosphate + Geranylgeranyl diphosphate -> PPi + H+ + pendp in the cytosol. geranylgeranyl-diphosphate:isopentenyl-diphosphate transtransferase (EC 2.5.1.81), encoded by (47715__SBML_DOToSBML_DOT__peg_._2499 or 47715__SBML_DOToSBML_DOT__peg_._626) or 47715__SBML_DOToSBML_DOT__peg_._2498.
Subsystem: ophiobolin F biosynthesis

- NADH + H+ + Chloral hydrate <-> H2O + NAD + Trichloroethanol in the cytosol. Trichloroethanol:NAD+ oxidoreductase (EC 1.1.1.1), encoded by 47715__SBML_DOToSBML_DOT__peg_._2023 or 47715__SBML_DOToSBML_DOT__peg_._846.
Subsystem: Metabolism of xenobiotics by cytochrome P450

- CMP-N-acetylneuraminate + GM3 <-> CMP + H+ + GD3 in the cytosol. CMP-N-acetylneuraminate:alpha-N-acetylneuraminyl-2,3-beta-D-galactoside alpha-2,8-N-acetylneuraminyltransferase (EC 2.4.99.8), encoded by 47715__SBML_DOToSBML_DOT__peg_._1727.
- H2O + GM1 <-> Galactose + GM2 in the cytosol. D-Galactosyl-N-acetyl-D-galactosaminyl-(N-acetylneuraminyl)-D- galactosyl-D-glucosylceramide galactohydrolase (EC 3.2.1.23), encoded by 47715__SBML_DOToSBML_DOT__peg_._182.
Subsystem: Glycosphingolipid biosynthesis - ganglio series

- H+ + 4-Carboxymuconolactone -> CO2 + 3-oxoadipate-enol-lactone in the cytosol. 4-Carboxymuconolactone carboxy-lyase (EC 4.1.1.44), encoded by 47715__SBML_DOToSBML_DOT__peg_._974 or 47715__SBML_DOToSBML_DOT__peg_._975.
- H2O + NAD + CO2 + Quinol -> NADH + O2 + 2 H+ + 4-Hydroxybenzoate in the cytosol. 4-hydroxybenzoate,NADH:oxygen oxidoreductase (1-hydroxylating, decarboxylating) (EC 1.14.13.64), no gene assigned.
Subsystem: Benzoate degradation

- ATP + CoA + ocdca -> PPi + AMP + H+ + strcoa in the cytosol. acyl-coenzyme A ligase (EC 6.2.1.3), encoded by 47715__SBML_DOToSBML_DOT__peg_._2741.
- ATP + CoA + Myristic acid -> PPi + AMP + H+ + Myristoyl-CoA in the cytosol. acyl-coenzyme A ligase (EC 6.2.1.3), encoded by 47715__SBML_DOToSBML_DOT__peg_._2741.
Subsystem: long-chain fatty acid activation

- Mandelonitrile + Vicianose <-> H2O + (R)-Vicianin in the cytosol. rxn02604 (EC 3.2.1.119), encoded by 47715__SBML_DOToSBML_DOT__peg_._1467 or 47715__SBML_DOToSBML_DOT__peg_._2441 or 47715__SBML_DOToSBML_DOT__peg_._2462.
Subsystem: vicianin bioactivation

- NADPH + H+ + N2-Acetyl-L-aminoadipyl-delta-phosphate -> NADP + Phosphate + N2-Acetyl-L-aminoadipate semialdehyde in the cytosol. rxn04658 (EC 1.2.1.-), encoded by 47715__SBML_DOToSBML_DOT__peg_._680.
Subsystem: L-lysine biosynthesis V

- NAD + CoA + 2-Oxoglutarate <-> NADH + CO2 + Succinyl-CoA in the cytosol. 2-Oxoglutarate dehydrogenase complex (EC 1.2.1.M9, 1.2.4.2, 1.8.1.4), encoded by 47715__SBML_DOToSBML_DOT__peg_._2277.
Subsystem: superpathway of cytosolic glycolysis (plants), pyruvate dehydrogenase and TCA cycle

- PRPP + 5-FU <-> PPi + 5-Fluorouridine monophosphate in the cytosol. 5-fluorouridine monophosphate:diphosphate phospho-alpha-D-ribosyl-transferase (EC 2.4.2.10), encoded by 47715__SBML_DOToSBML_DOT__peg_._1534.
- H2O + H+ + 5'-Deoxy-5-fluorocytidine <-> NH3 + Doxifluridine in the cytosol. 5'-deoxy-5-fluorocytidine aminohydrolase (EC 3.5.4.5), encoded by 47715__SBML_DOToSBML_DOT__peg_._1724.
Subsystem: Drug metabolism - other enzymes

- H2O + Acrylamide -> NH3 + Acrylate in the cytosol. AMID5 (EC 3.5.1.4), encoded by 47715__SBML_DOToSBML_DOT__peg_._1448.
Subsystem: Styrene degradation

- CO2 + 2-Oxobutyrate <-> H+ + Methyloxaloacetate in the cytosol. methyloxaloacetate carboxy-lyase (2-oxobutanoate-forming) (EC 4.1.1.3), encoded by 47715__SBML_DOToSBML_DOT__peg_._894.
Subsystem: C5-Branched dibasic acid metabolism

- O2 + 2 p-hydroxyphenylpyruvate <-> 2 CO2 + 2 4-Hydroxyphenylacetate in the cytosol. 4-Hydroxyphenylpyruvate:oxygen oxidoreductase (decarboxylating) (EC 1.2.3.13), encoded by 47715__SBML_DOToSBML_DOT__peg_._2312 or 47715__SBML_DOToSBML_DOT__peg_._810.
- NAD + 3,4-Dihydroxyphenylethyleneglycol <-> NADH + H+ + 3,4-Dihydroxymandelaldehyde in the cytosol. 3,4-Dihydroxyphenylethyleneglycol:NAD+ oxidoreductase (EC 1.1.1.1), encoded by 47715__SBML_DOToSBML_DOT__peg_._2023 or 47715__SBML_DOToSBML_DOT__peg_._846.
Subsystem: Tyrosine metabolism

- ATP + Sedoheptulose7-phosphate <-> ADP + H+ + Sedoheptulose 1,7-bisphosphate in the cytosol. ATP:Sedoheptulose 7-phosphate 1-phosphotransferase (EC 2.7.1.11), encoded by 47715__SBML_DOToSBML_DOT__peg_._720 or 47715__SBML_DOToSBML_DOT__peg_._966.
Subsystem: sedoheptulose bisphosphate bypass

- NADP + D-glucose-6-phosphate <-> NADPH + H+ + 6-phospho-D-glucono-1-5-lactone in the cytosol. D-glucose-6-phosphate:NADP+ 1-oxidoreductase (EC 1.1.1.363, 1.1.1.49), encoded by 47715__SBML_DOToSBML_DOT__peg_._848.
Subsystem: pentose phosphate pathway (oxidative branch) I

- 3 S-Adenosyl-L-methionine <-> 4 H+ + 3 5-Methylthioadenosine + Nicotianamine in the cytosol. S-adenosyl-L-methionine:S-adenosyl-L-methionine 3-amino-3-carboxypropyltransferase (EC 2.5.1.43), encoded by 47715__SBML_DOToSBML_DOT__peg_._1927 or 47715__SBML_DOToSBML_DOT__peg_._1928.
Subsystem: 2'-deoxymugineic acid phytosiderophore biosynthesis

- D-Arabinonate <-> H2O + 2-Dehydro-3-deoxy-D-xylonate in the cytosol. D-Arabinonate hydro-lyase (EC 4.2.1.5), encoded by 47715__SBML_DOToSBML_DOT__peg_._2951.
Subsystem: superpathway of pentose and pentitol degradation

- NAD + CoA + 3MOP -> NADH + CO2 + 2-Methylbutyryl-CoA in the cytosol. (S)-3-methyl-2-oxopentanoate:NAD+ 2-oxidoreductase (CoA-methylbutanoylating) (EC 1.2.1.-, 1.2.1.25), no gene assigned.
Subsystem: L-isoleucine degradation I

- 1-4-Dihydroxy-2-naphthoate + Farnesylfarnesylgeraniol -> CO2 + PPi + 2-Demethylmenaquinol 8 in the cytosol. 1,4-dihydroxy-2-naphthoate octaprenyltransferase (EC 2.5.1.74), no gene assigned.
- S-Adenosyl-L-methionine + 2-Demethylmenaquinol 8 -> S-Adenosyl-homocysteine + H+ + Menaquinol 8 in the cytosol. S-adenosylmethione:2-demthylmenaquinole methyltransferase (menaquinone 8) (EC 2.1.1.163), no gene assigned.
Subsystem: superpathway of chorismate metabolism

- UDP-N-acetylglucosamine + Undecaprenylphosphate -> UMP + Undecaprenyl diphospho N-acetyl-glucosamine in the cytosol. UDP-N-acetyl-D-glucosamine:undecaprenyl-phosphate N-acetyl-D-glucosamine phosphotransferase (EC 2.7.8.33), no gene assigned.
Subsystem: enterobacterial common antigen biosynthesis

- S-Adenosyl-homocysteine + H+ + BET -> S-Adenosyl-L-methionine + Dimethylglycine in the cytosol. S-adenosyl-L-methionine:N,N-dimethylglycine N-methyltransferase (EC 2.1.1.-, 2.1.1.157, 2.1.1.161), no gene assigned.
- S-Adenosyl-homocysteine + H+ + Dimethylglycine -> S-Adenosyl-L-methionine + Sarcosine in the cytosol. S-adenosyl-L-methionine:sarcosine N-methyltransferase (EC 2.1.1.-, 2.1.1.156, 2.1.1.157), no gene assigned.
Subsystem: glycine betaine biosynthesis IV (from glycine)

- UDP-N-acetyl-D-mannosamine + Undecaprenyl diphospho N-acetyl-glucosamine -> UDP + N-Acetyl-beta-D-mannosaminyl-1,4-N-acetyl-D- glucosaminyldiphosphoundecaprenol in the cytosol. UDP-N-acetyl-D-mannosamine:N-acetyl-beta-D-glucosaminyldiphosphoundecaprenol beta-1,4-N-acetylmannosaminyltransferase (EC 2.4.1.187), no gene assigned.
Subsystem: poly(ribitol phosphate) wall teichoic acid biosynthesis I (B. subtilis)

- NAD + CoA + 4MOP -> NADH + CO2 + Isovaleryl-CoA in the cytosol. 4-methyl-2-oxopentanoate:NAD+ oxidoreductase (CoA-mehtylpropanoylating) (EC 1.2.1.25), no gene assigned.
Subsystem: L-leucine degradation I